Lysine metabolism in Streptococcus agalactiae BSU167
Subsystem of AGORA2 Streptococcus agalactiae BSU167, a genome-scale metabolic model of Streptococcus agalactiae BSU167, version 2.01. It holds 7 reactions and 5 genes.

reaction | equation | compartment | EC | gene rule | PMID
Lysine biosynthesis AAA pathway 2/AcetylCoA to Lysine | N2-Acetyl-L-aminoadipyl-delta-phosphate + NADPH -> N2-Acetyl-L-aminoadipate semialdehyde + NADP+ + phosphate | cytosol | - | SAG0110_RS118180 or WP_000542446.1 | -
Acetyl-L,L-diaminopimelate aminotransferase | 2-Oxoglutarate + N6-Acetyl-LL-2,6-diaminoheptanedioate <-> N Acetyl L 2 amino 6 oxopimelate + L-glutamate | cytosol | 2.6.1.- | SAG0110_RS115095 | -
N2-(D-1-carboxylethyl)-L-lysine:NADP+ oxidoreductase (L-lysine-forming) | H2O + Lysopine + NADP+ <-> H+ + L-lysine + NADPH + Pyruvate | cytosol | - | SAG0110_RS120430 or WP_001865901.1 | -
dihydrodipicolinate synthase | L-Aspartate 4-semialdehyde + Pyruvate -> 2,3-Dihydrodipicolinate + 2 H2O + H+ | cytosol | 4.3.3.7 | - | -
dihydrodipicolinate reductase (NADPH) | 2,3-Dihydrodipicolinate + H+ + NADPH -> NADP+ + 2,3,4,5-Tetrahydrodipicolinate | cytosol | 1.3.1.26 | - | -
2,3,4,5-Tetrahydrodipicolinate conversion to L-2-Amino-6-oxopimelate (spontaneous) | H2O + H+ + 2,3,4,5-Tetrahydrodipicolinate -> L-2-Amino-6-oxopimelate | cytosol | - | - | -
L-2-Amino-6-oxopimelate conversion to 2,3,4,5-Tetrahydrodipicolinate (spontaneous) | L-2-Amino-6-oxopimelate -> H2O + H+ + 2,3,4,5-Tetrahydrodipicolinate | cytosol | - | - | -